NCI_H226 (SysBioChalmers/EnzymeConstrained_humanModels): Cholesterol biosynthesis 1 (Bloch pathway)
Organism: Homo sapiens
27 reactions and 19 genes.

1. HMR_1440, EC 1.1.1.34
   2 H+ + HMG-CoA + 2 NADPH → (R)-mevalonate + CoA + 2 NADP+  (cytosol)
   Genes: HMGCR
   Evidence: PMID 10698924, 11108725, 12454262, 3745272, 3883347

2. HMR_1445, EC 2.7.1.36
   (R)-mevalonate + ATP → (R)-5-phosphomevalonate + ADP + H+  (cytosol)
   Genes: MVK
   Evidence: PMID 1377680, 14730012, 11108725, 11111075, 12121718, 17180682, 7904598

3. HMR_1448, EC 2.7.4.2
   (R)-5-diphosphomevalonate + ADP ⇌ (R)-5-phosphomevalonate + ATP  (cytosol)
   Genes: PMVK
   Evidence: PMID 16519518, 14729858, 10191291, 11108725, 12121718, 17180682, 8663599

4. HMR_1454, EC 5.3.3.2
   isopentenyl-pPP → dimethylallyl-PP  (cytosol)
   Genes: IDI1
   Evidence: PMID 8806705, 11108725, 12121718, 17180682

5. Farnesyl-Diphosphate:Farnesyl-Diphosphate Farnesyltransferase (HMR_1465), EC 2.5.1.21
   PPi + presqualene-PP ⇌ 2 farnesyl-PP  (cytosol)
   Genes: FDFT1
   Evidence: PMID 10896663, 11108725, 1527001, 17180682, 7864626, 8509416

6. Presqualene-Diphosphate Diphosphate-Lyase (Reducing, Squalene-Forming) (HMR_1467), EC 2.5.1.21
   H+ + NADPH + presqualene-PP → NADP+ + PPi + squalene  (cytosol)
   Genes: FDFT1
   Evidence: PMID 10896663, 10449533, 1527001, 7864626, 8509416

7. HMR_1470, EC 1.14.13.132
   H+ + NADPH + O2 + squalene → H2O + NADP+ + squalene 2,3-oxide  (cytosol)
   Genes: SQLE
   Evidence: PMID 10666321, 10484604, 11108725, 7946524, 8993542

8. HMR_1473, EC 5.4.99.7
   squalene 2,3-oxide → lanosterol  (cytosol)
   Genes: LSS
   Evidence: PMID 8593458, 5918048, 10484604, 11108725, 7639730, 7946524, 8993542

9. Sterol 14Alpha-Demethylase (HMR_1477), EC 1.14.13.70
   H+ + lanosterol + NADPH + O2 → 4,4-dimethyl-14alpha-hydroxymethyl-5alpha-cholesta-8,24-dien-3beta-ol + H2O + NADP+  (cytosol)
   Genes: CYP51A1

10. Sterol 14Alpha-Demethylase (HMR_1478), EC 1.14.13.70
   4,4-dimethyl-14alpha-hydroxymethyl-5alpha-cholesta-8,24-dien-3beta-ol + H+ + NADPH + O2 → 4,4-dimethyl-14alpha-formyl-5alpha-cholesta-8,24-dien-3beta-ol + 2 H2O + NADP+  (cytosol)
   Genes: CYP51A1

11. Sterol 14Alpha-Demethylase (HMR_1479), EC 1.14.13.70
   4,4-dimethyl-14alpha-formyl-5alpha-cholesta-8,24-dien-3beta-ol + NADPH + O2 → 4,4-dimethyl-5alpha-cholesta-8,14,24-trien-3beta-ol + formate + H2O + NADP+  (cytosol)
   Genes: CYP51A1
   Evidence: PMID 11111101

12. HMR_1484, EC 1.3.1.70
   4,4-dimethyl-5alpha-cholesta-8,14,24-trien-3beta-ol + H+ + NADPH → 14-demethyllanosterol + NADP+  (cytosol)
   Genes: LBR or TM7SF2
   Evidence: PMID 16784888, 11969204, 7946524

13. Methylsterol Monooxygenase (HMR_1490), EC 1.14.13.72
   14-demethyllanosterol + H+ + NADPH + O2 → 4alpha-hydroxymethyl-4beta-methyl-5alpha-cholesta-8,24-dien-3beta-ol + H2O + NADP+  (cytosol)
   Genes: MSMO1 or FAXDC2

14. Methylsterol Monooxygenase (HMR_1493), EC 1.14.13.72
   4alpha-hydroxymethyl-4beta-methyl-5alpha-cholesta-8,24-dien-3beta-ol + H+ + NADPH + O2 → 4alpha-formyl-4beta-methyl-5alpha-cholesta-8,24-dien-3beta-ol + 2 H2O + NADP+  (cytosol)
   Genes: MSMO1 or FAXDC2

15. Methylsterol Monooxygenase (HMR_1494), EC 1.14.13.72
   4alpha-formyl-4beta-methyl-5alpha-cholesta-8,24-dien-3beta-ol + H+ + NADPH + O2 → 4alpha-carboxy-4beta-methyl-5alpha-cholesta-8,24-dien-3beta-ol + H2O + NADP+  (cytosol)
   Genes: MSMO1 or FAXDC2

16. 3Beta-Hydroxysteroid-4Alpha-Carboxylate 3-Dehydrogenase (Decarboxylating) (HMR_1495), EC 1.1.1.170
   4alpha-carboxy-4beta-methyl-5alpha-cholesta-8,24-dien-3beta-ol + NADP+ → 3-keto-4-methylzymosterol + CO2 + H+ + NADPH  (cytosol)
   Genes: NSDHL or MAGEA2
   Evidence: PMID 10369263, 11969204, 12837764, 14506130, 7946524

17. 3Beta-Hydroxysteroid 3-Dehydrogenase (HMR_1500), EC 1.1.1.270
   3-keto-4-methylzymosterol + 3 H+ + NADP+ ⇌ 4alpha-methylzymosterol + NADPH  (cytosol)
   Genes: HSD17B7
   Evidence: PMID 11969204, 10544267, 12732193, 12829805

18. Methylsterol Monooxygenase (HMR_1502), EC 1.14.13.72
   4alpha-methylzymosterol + H+ + NADPH + O2 → 4alpha-hydroxymethyl-5alpha-cholesta-8,24-dien-3beta-ol + H2O + NADP+  (cytosol)
   Genes: MSMO1 or FAXDC2

19. Methylsterol Monooxygenase (HMR_1503), EC 1.14.13.72
   4alpha-hydroxymethyl-5alpha-cholesta-8,24-dien-3beta-ol + H+ + NADPH + O2 → 4alpha-formyl-5alpha-cholesta-8,24-dien-3beta-ol + 2 H2O + NADP+  (cytosol)
   Genes: MSMO1 or FAXDC2

20. Methylsterol Monooxygenase (HMR_1504), EC 1.14.13.72
   4alpha-formyl-5alpha-cholesta-8,24-dien-3beta-ol + H+ + NADPH + O2 → 4alpha-carboxy-5alpha-cholesta-8,24-dien-3beta-ol + H2O + NADP+  (cytosol)
   Genes: MSMO1 or FAXDC2

21. 3Beta-Hydroxysteroid-4Alpha-Carboxylate 3-Dehydrogenase (Decarboxylating) (HMR_1505), EC 1.1.1.170
   4alpha-carboxy-5alpha-cholesta-8,24-dien-3beta-ol + NADP+ → 5alpha-cholesta-8,24-dien-3-one + CO2 + H+ + NADPH  (cytosol)
   Genes: NSDHL
   Evidence: PMID 14506130

22. 3Beta-Hydroxysteroid 3-Dehydrogenase (HMR_1509), EC 1.1.1.270
   5alpha-cholesta-8,24-dien-3-one + H+ + NADPH → NADP+ + zymosterol  (cytosol)
   Genes: HSD17B7
   Evidence: PMID 11969204

23. HMR_1512, EC 5.3.3.5
   zymosterol → 5alpha-cholesta-7,24-dien-3beta-ol  (cytosol)
   Genes: EBP
   Evidence: PMID 10391218, 10391219, 12133002, 2422166, 7946524

24. HMR 1516 (HMR_1516), EC 1.14.21.6
   5alpha-cholesta-7,24-dien-3beta-ol + H+ + NADPH + O2 → 7-dehydrodesmosterol + 2 H2O + NADP+  (cytosol)
   Genes: SC5D
   Evidence: PMID 12189593, 12812989, 11969204

25. HMR_1519, EC 1.3.1.21
   7-dehydrodesmosterol + H+ + NADPH → desmosterol + NADP+  (cytosol)
   Genes: DHCR7
   Evidence: PMID 9465114, 15670717, 11111101

26. HMR_1526, EC 1.3.1.72
   desmosterol + H+ + NADPH → cholesterol + NADP+  (cytosol)
   Genes: DHCR24
   Evidence: PMID 11519011, 15670717, 7946524, 9465114

27. HMR_1496, EC 1.1.1.170
   4alpha-carboxy-4beta-methyl-5alpha-cholesta-8,24-dien-3beta-ol + NAD+ → 3-keto-4-methylzymosterol + CO2 + H+ + NADH  (cytosol)
   Genes: NSDHL
   Evidence: PMID 14506130, 10369263, 11969204, 12837764, 7946524